1263760.3 (emmamglass/Bacterial_Pathogens_GENRE_Database): Glycolysis / Gluconeogenesis
Organism: Mycoplasmoides pneumoniae 85138
18 reactions and 16 genes.
The model file names no subsystems; reactions are grouped by the subsystem or pathway that their identifiers have in BiGG, VMH, KEGG or MetaCyc, so a group may be only a fragment of its pathway.
Identifiers like mpn:MPN429 are KEGG genes, often of other species, which seem to stand in for this genome's matching genes.

- 3-Phosphoglycerate + ATP <=> 1,3-Bisphospho-D-glycerate + ADP in the cytosol. 3-PGK (EC 2.7.2.3), encoded by mpn:MPN429.
- NAD + Phosphate + Glyceraldehyde3-phosphate <=> NADH + H+ + 1,3-Bisphospho-D-glycerate in the cytosol. 3-phosphoglyceraldehyde dehydrogenase (EC 1.2.1.12, 1.2.1.59), encoded by mpn:MPN430.
- D-glucose-6-phosphate <=> beta-D-Glucose 6-phosphate in the cytosol. Glucose-6-Phosphate Isomerase (EC 5.1.3.15, 5.3.1.9), encoded by mpn:MPN250.
- beta-D-Glucose 6-phosphate <=> D-fructose-6-phosphate in the cytosol. Glucose-6-Phosphate Isomerase (EC 5.3.1.9), encoded by mpn:MPN250.
- L-Lactate + NAD <=> NADH + Pyruvate + H+ in the cytosol. (S)-Lactate:NAD+ oxidoreductase (EC 1.1.1.27), encoded by mpn:MPN674.
- Pyruvate + TPP + H+ => 2-Hydroxyethyl-ThPP + CO2 in the cytosol. pyruvate dehydrogenase E1 component alpha subunit (EC 1.2.4.1, 2.2.1.6, 4.1.1.1), encoded by mpn:MPN393 or mpn:MPN392.
- Lipoamide + 2-Hydroxyethyl-ThPP <=> TPP + S-Acetyldihydrolipoamide in the cytosol. 2-(alpha-Hydroxyethyl)thiamine diphosphate:lipoamide (EC 1.2.4.1), encoded by mpn:MPN393 or mpn:MPN392.
- Dihydrolipoamide + Acetyl-CoA <=> CoA + S-Acetyldihydrolipoamide in the cytosol. DIHYDLIPACETRANS-RXN (EC 2.3.1.12), encoded by mpn:MPN391.
- ADP + Phosphoenolpyruvate + H+ <=> ATP + Pyruvate in the cytosol. ATP:pyruvate 2-O-phosphotransferase (EC 2.7.1.40), encoded by mpn:MPN303.
- Dihydrolipoamide-E + NAD <=> Enzyme N6-(lipoyl)lysine + NADH + H+ in the cytosol. Enzyme N6-(Dihydrolipoyl)Lysine:Nad+ Oxidoreductase; Dihydrolipoyl Dehydrogenase (EC 1.8.1.4), encoded by mpn:MPN390.
- Ethanol + NAD <=> Acetaldehyde + NADH + H+ in the cytosol. ALCOHOL-DEHYDROG-RXN (EC 1.1.1.1, 1.1.1.71), encoded by phb:HYN04_09505.
- 3-Phosphoglycerate <=> 2-Phospho-D-glycerate in the cytosol. 2-Phospho-D-glycerate 2,3-phosphomutase (EC 5.4.2.1, 5.4.2.11, 5.4.2.12), encoded by mpn:MPN628.
- 2-Phospho-D-glycerate <=> Phosphoenolpyruvate + H2O in the cytosol. 14-3-2-protein (EC 4.2.1.11), encoded by mpn:MPN606.
- ALPHA-D-GLUCOSE + Protein N-pros-phosphohistidine <=> Protein histidine + 6-O-phosphonato-alpha-D-glucopyranose in the cytosol. Protein-N(pai)-phosphohistidine:sugar N(pai)-phosphotransferase (EC 2.7.1.69), encoded by mpm:MPNA2070.
- 6-O-phosphonato-alpha-D-glucopyranose <=> 6-O-phosphonato-beta-D-fructofuranose in the cytosol. RXN-6182 (EC 5.3.1.9), encoded by mpn:MPN250.
- ATP + 6-O-phosphonato-beta-D-fructofuranose <=> ADP + H+ + 1,6-di-O-phosphonato-beta-D-fructofuranose in the cytosol. 6-phosphofructokinase (EC 2.7.1.11), encoded by mpn:MPN302.
- 1,6-di-O-phosphonato-beta-D-fructofuranose <=> Glycerone-phosphate + Glyceraldehyde3-phosphate in the cytosol. 1,6-Diphosphofructose aldolase (EC 4.1.2.13), encoded by mpn:MPN025.
- Glyceraldehyde3-phosphate <=> Glycerone-phosphate in the cytosol. Triosephosphate Isomerase (EC 5.3.1.1), encoded by mpn:MPN629.